Organism: Mus musculus
Category: Metabolic

Summary
A triglyceride (TG, triacylglycerol, TAG, or triacylglyceride) is an ester derived from glycerol and three fatty acids. Triglycerides are the main constituents of body fat in humans and other animals, as well as vegetable fat. They are also present in the blood to enable the bidirectional transference of adipose fat and blood glucose from the liver, and are a major component of human skin oils (Wikipedia). De novo biosynthesis of triglycerides is also known as the phosphatidic acid pathway, and it is mainly associated with the liver and adipose tissue. All membrane-localized enzymes are coloured dark green in the image. First, dihydroxyacetone phosphate (or glycerone phosphate) from glycolysis is used by the cytosolic enzyme glycerol-3-phosphate dehydrogenase [NAD(+)] to synthesize sn-glycerol 3-phosphate. Second, the mitochondrial outer membrane enzyme glycerol-3-phosphate acyltransferase esterifies an acyl-group to the sn-1 position of sn-glycerol 3-phosphate to form 1-acyl-sn-glycerol 3-phosphate (lysophosphatidic acid or LPA). The next three steps are localized to the endoplasmic reticulum membrane. The enzyme 1-acyl-sn-glycerol-3-phosphate acyltransferase converts LPA into phosphatidic acid (1,2-diacyl-sn-glycerol 3-phosphate) by esterifying an acyl-group to the sn-2 position of the glycerol backbone. Next, magnesium-dependent phosphatidate phosphatase catalyzes the conversion of phosphatidic acid into diacylglycerol. Last, the enzyme diacylglycerol O-acyltransferase synthesizes triacylglycerol from diacylglycerol and a fatty acyl-CoA.

Proteins
Diacylglycerol O-acyltransferase 1 (Dgat1, Q9Z2A7); Glycerol-3-phosphate acyltransferase 1, mitochondrial (Gpam, Q61586); Phosphatidate phosphatase LPIN1 (Lpin1, Q91ZP3); 1-acyl-sn-glycerol-3-phosphate acyltransferase beta (Agpat2, Q8K3K7); Glycerol-3-phosphate dehydrogenase [NAD(+)], cytoplasmic (Gpd1, P13707)

Metabolites
Coenzyme A; DG(16:0/18:2(9Z,12Z)/0:0); Dihydroxyacetone phosphate; Glycerol 3-phosphate; Hydrogen Ion; LPA(16:0/0:0); Linoleoyl-CoA; NAD; NADH; PA(16:0/18:2(9Z,12Z)); Palmityl-CoA; Phosphate; Stearidonoyl-CoA; TG(16:0/18:2(9Z,12Z)/18:4(6Z,9Z,12Z,15Z)); Water

Reactions
1. NADH + Dihydroxyacetone phosphate + Hydrogen Ion => NAD + Glycerol 3-phosphate; catalyst: Glycerol-3-phosphate dehydrogenase [NAD(+)], cytoplasmic (Gpd1)
2. Palmityl-CoA + Glycerol 3-phosphate => Coenzyme A + LPA(16:0/0:0); catalyst: Glycerol-3-phosphate acyltransferase 1, mitochondrial (Gpam)
3. Transport: LPA(16:0/0:0) [Mitochondrial Outer Membrane] => LPA(16:0/0:0) [Endoplasmic Reticulum Membrane]
4. Linoleoyl-CoA + LPA(16:0/0:0) => Coenzyme A + PA(16:0/18:2(9Z,12Z)); catalyst: 1-acyl-sn-glycerol-3-phosphate acyltransferase beta (Agpat2)
5. Water + PA(16:0/18:2(9Z,12Z)) => DG(16:0/18:2(9Z,12Z)/0:0) + Phosphate; catalyst: Phosphatidate phosphatase LPIN1 (Lpin1)
6. DG(16:0/18:2(9Z,12Z)/0:0) + Stearidonoyl-CoA => Coenzyme A + TG(16:0/18:2(9Z,12Z)/18:4(6Z,9Z,12Z,15Z)); catalyst: Diacylglycerol O-acyltransferase 1 (Dgat1)

Linked pathways
Glycolysis via Dihydroxyacetone phosphate

Pathway: De Novo Triacylglycerol Biosynthesis TG(16:0/18:2(9Z,12Z)/18:4(6Z,9Z,12Z,15Z)) (SMP0065245, PW066255)